C_beijerinckii_791 (DriesClose/Validation-PaRMMoSaHN): anandamide biosynthesis II
Organism: an organism or community that the file does not name
4 reactions and 1 gene.

reaction | equation | compartment | EC | gene rule | PMID
rxn05971_c0: CDP-choline:1,2-diacyl-sn-glycerol cholinephosphotransferase | CDPcholine + 1,2-Diacyl-sn-glycerol → H+ + CMP + Lecithin | cytosol | 2.7.8.2, 2.7.8.16 | HFBJIN_07560 | -
rxn06652_c0: CDP-choline:1-alkyl-2-acetylglycerol cholinephosphotransferase | CDPcholine + 1-Alkyl-2-acetyl-sn-glycerol ⇌ H+ + CMP + 2-Acetyl-1-alkyl-sn-glycero-3-phosphocholine | cytosol | 2.7.8.2, 2.7.8.16 | HFBJIN_07560 | -
rxn06812_c0: CMP-N-trimethyl-2-aminoethylphosphonate:1,2-diacylglycerol cholinephosphotransferase | CMP-2-trimethylaminoethylphosphonate + 1,2-Diacyl-sn-glycerol ⇌ H+ + CMP + Diacylglyceryl-2-trimethylaminoethylphosphonate | cytosol | 2.7.8.2, 2.7.8.16 | HFBJIN_07560 | -
rxn07266_c0: rxn07266 | CDPcholine + 1-Alkyl-2-acylglycerol ⇌ H+ + CMP + 1-Radyl-2-acyl-sn-glycero-3-phosphocholine | cytosol | 2.7.8.2, 2.7.8.16 | HFBJIN_07560 | -